Lysine biosynthesis in an organism or community that the file does not name
Subsystem of CS_bin_15_pep (JianfengLiu1/Biohydrogen_GEMs_iMeta), a genome-scale metabolic model of an organism or community that the file does not name. It holds 4 reactions and 4 genes.
The model file names no subsystems; reactions are grouped by the subsystem or pathway that their identifiers have in BiGG, VMH, KEGG or MetaCyc, so a group may be only a fragment of its pathway.

1. Dihydrodipicolinate reductase (NADH) reversible (DHDPRx_r), EC 1.3.1.26
   2,3-Dihydrodipicolinate + H+ + NADH => NAD+ + 2,3,4,5-Tetrahydrodipicolinate  (cytosol)
   Genes: CS_bin_15_GM000274
   MetaNetX MNXR134417

2. L-2,3,4,5-tetrahydrodipicolinate N2-acetyltransferase (THPAT), EC 2.3.1.-, 2.3.1.89
   Acetyl-CoA + H2O + 2,3,4,5-Tetrahydrodipicolinate <=> CoA + N-Acetyl-L-2-amino-6-oxopimelate  (cytosol)
   Rhea 13085, 13086; KEGG R04364; MetaNetX MNXR95864

3. E N-acetyl-L,L-diaminopimelate aminotransferase (ADAPAT), EC 2.6.1.-
   L-Glutamate + N-Acetyl-L-2-amino-6-oxopimelate <=> 2-Oxoglutarate + N6-Acetyl-LL-2,6-diaminoheptanedioate  (cytosol)
   Genes: CS_bin_15_GM000889
   Rhea 25315, 25316; KEGG R04467; MetaNetX MNXR95434

4. N-acetyl-L,L-diaminopimelate deacetylase (DAPDA), EC 3.5.1.47
   H2O + N6-Acetyl-LL-2,6-diaminoheptanedioate <=> LL-2,6-Diaminoheptanedioate + Acetate  (cytosol)
   Genes: CS_bin_15_GM000944 or CS_bin_15_GM001749
   Rhea 20405, 20406; KEGG R02733; MetaNetX MNXR97140